One subsystem of AGORA2 Helicobacter pylori R038b, a genome-scale metabolic model of Helicobacter pylori R038b, version 2.01: 8 reactions and 5 genes.
Reactions are grouped by the subsystem they have in other AGORA2 strains.

- L-3-Cyanoalanine + L-glutamate + H+ <-> gamma-Glutamyl-beta-cyanoalanine + H2O in the cytoplasm. (5-Glutamyl)-peptide:amino-acid 5-glutamyltransferase (EC 2.3.2.2), encoded by OUM_RS08220.
- L-3-Cyanoalanine + L-glutamate + 2 H+ -> gamma-Glutamyl-3-aminopropiononitrile + CO2 + H2O in the cytoplasm. (5-Glutamyl)-peptide:amino-acid 5-glutamyltransferase (EC 2.3.2.2), encoded by OUM_RS08220.
- L-cysteinylglycine + H2O -> L-cysteine + Glycine in the cytoplasm. Alanyl Aminopeptidase (Cys-Gly) (EC 3.4.11.1, 3.4.11.2, 3.4.11.23, 3.4.13.-, 3.4.13.18), encoded by OUM_RS09140 or OUM_RS05945.
- ATP + L-cysteine + L-glutamate -> ADP + gamma-L-Glutamyl-L-cysteine + H+ + phosphate in the cytoplasm. Gamma-Glutamylcysteine Synthetase (EC 6.3.2.2), no gene assigned.
- ATP + gamma-L-Glutamyl-L-cysteine + Glycine -> ADP + Reduced glutathione + H+ + phosphate in the cytoplasm. Glutathione Synthetase (EC 6.3.2.3), no gene assigned.
- (gamma-Glutamylcysteine)n-glycine + Reduced glutathione <-> [Glu(-Cys)]n+1-Gly + Glycine in the cytoplasm. Glutathione:poly(4-glutamyl-cysteinyl)glycine 4-glutamylcysteinyltransferase, encoded by WP_001254553.1.
- L-cysteinylglycine + L-glutamate -> Reduced glutathione + H2O in the cytoplasm. Gamma-glutamyltransferase (EC 2.3.2.2), encoded by OUM_RS08220.
- N1,N8-Bis(glutathionyl)spermidine + Hydroperoxide <-> H2O + ROH + Trypanothione disulfide in the cytoplasm. trypanothione:hydroperoxide oxidoreductase, encoded by WP_000412951.1.

Genes: OUM_RS08220, OUM_RS09140, OUM_RS05945, WP_001254553.1, WP_000412951.1

Subsystem: Glutathione metabolism